benzoyl-CoA biosynthesis in an organism or community that the file does not name
Subsystem of GCA_003697165.2 (dienerlab/2026_strain_course), a genome-scale metabolic model of an organism or community that the file does not name. It holds 60 reactions and 6 genes.

reaction | equation | compartment | EC | gene rule | PMID
Succinyl-CoA:acetyl-CoA C-acyltransferase | CoA + 3-Oxoadipyl-CoA → Acetyl-CoA + Succinyl-CoA | cytosol | 2.3.1.16, 2.3.1.9 | CP033092_2_1500 or CP033092_2_1614 or CP033092_2_4437 or CP033092_2_934 | -
acetyl-CoA:propanoyl-CoA 2-C-acetyltransferase | Acetyl-CoA + Propionyl-CoA ⇌ CoA + 2-Methylacetoacetyl-CoA | cytosol | 2.3.1.16, 2.3.1.9 | CP033092_2_1500 or CP033092_2_1614 or CP033092_2_4437 or CP033092_2_934 | -
butanoyl-CoA:acetyl-CoA C-butanoyltransferase | Acetyl-CoA + Butyryl-CoA ⇌ CoA + 3-Oxohexanoyl-CoA | cytosol | 2.3.1.16, 2.3.1.9 | CP033092_2_1500 or CP033092_2_1614 or CP033092_2_4437 or CP033092_2_934 | -
(S)-Hydroxyhexanoyl-CoA:NAD+ oxidoreductase | NAD + (S)-Hydroxyhexanoyl-CoA ⇌ H+ + NADH + 3-Oxohexanoyl-CoA | cytosol | 1.1.1.35 | CP033092_2_1501 or CP033092_2_4436 | -
Octanoyl-CoA:acetyl-CoA C-acyltransferase | Acetyl-CoA + Octanoyl-CoA ⇌ CoA + 3-Oxodecanoyl-CoA | cytosol | 2.3.1.16, 2.3.1.9 | CP033092_2_1500 or CP033092_2_1614 or CP033092_2_4437 or CP033092_2_934 | -
(S)-Hydroxydecanoyl-CoA:NAD+ oxidoreductase | NAD + (S)-Hydroxydecanoyl-CoA ⇌ H+ + NADH + 3-Oxodecanoyl-CoA | cytosol | 1.1.1.35 | CP033092_2_1501 or CP033092_2_4436 | -
myristoyl-CoA:acetylCoA C-myristoyltransferase | Acetyl-CoA + Myristoyl-CoA ⇌ CoA + 3-Oxopalmitoyl-CoA | cytosol | 2.3.1.16, 2.3.1.9 | CP033092_2_1500 or CP033092_2_1614 or CP033092_2_4437 or CP033092_2_934 | -
(S)-3-Hydroxyhexadecanoyl-CoA:NAD+ oxidoreductase | NAD + (S)-3-Hydroxyhexadecanoyl-CoA ⇌ H+ + NADH + 3-Oxopalmitoyl-CoA | cytosol | 1.1.1.35 | CP033092_2_1501 or CP033092_2_4436 | -
Decanoyl-CoA:acetyl-CoA C-acyltransferase | Acetyl-CoA + Decanoyl-CoA ⇌ CoA + 3-Oxododecanoyl-CoA | cytosol | 2.3.1.16, 2.3.1.9 | CP033092_2_1500 or CP033092_2_1614 or CP033092_2_4437 or CP033092_2_934 | -
(S)-3-Hydroxydodecanoyl-CoA:NAD+ oxidoreductase | NAD + (S)-3-Hydroxydodecanoyl-CoA ⇌ H+ + NADH + 3-Oxododecanoyl-CoA | cytosol | 1.1.1.35 | CP033092_2_1501 or CP033092_2_4436 | -
Hexanoyl-CoA:acetyl-CoA C-acyltransferase | Acetyl-CoA + Hexanoyl-CoA ⇌ CoA + 3-Oxooctanoyl-CoA | cytosol | 2.3.1.16, 2.3.1.9 | CP033092_2_1500 or CP033092_2_1614 or CP033092_2_4437 or CP033092_2_934 | -
(S)-Hydroxyoctanoyl-CoA:NAD+ oxidoreductase | NAD + (S)-Hydroxyoctanoyl-CoA ⇌ H+ + NADH + 3-Oxooctanoyl-CoA | cytosol | 1.1.1.35 | CP033092_2_1501 or CP033092_2_4436 | -
rxn03796 | CoA + Benzoyl acetyl-CoA ⇌ H+ + Acetyl-CoA + Benzoyl-CoA | cytosol | 2.3.1.16, 2.3.1.9 | CP033092_2_1500 or CP033092_2_1614 or CP033092_2_4437 or CP033092_2_934 | -
Acyl-CoA:acetyl-CoA C-acyltransferase | Acetyl-CoA + Acyl-CoA ⇌ CoA + 3-Oxoacyl-CoA | cytosol | 2.3.1.16, 2.3.1.9 | CP033092_2_1500 or CP033092_2_1614 or CP033092_2_4437 or CP033092_2_934 | -
(3S)-3-Hydroxyacyl-CoA:NAD+ oxidoreductase | NAD + (S)-3-Hydroxyacyl-CoA ⇌ H+ + NADH + 3-Oxoacyl-CoA | cytosol | 1.1.1.35 | CP033092_2_1501 or CP033092_2_4436 | -
Lauroyl-CoA:acetyl-CoA C-acyltransferase | Acetyl-CoA + Lauroyl-CoA ⇌ CoA + 3-Oxotetradecanoyl-CoA | cytosol | 2.3.1.16, 2.3.1.9 | CP033092_2_1500 or CP033092_2_1614 or CP033092_2_4437 or CP033092_2_934 | -
(S)-3-Hydroxytetradecanoyl-CoA:NAD+ oxidoreductase | H+ + NADH + 3-Oxotetradecanoyl-CoA → NAD + (S)-3-Hydroxytetradecanoyl-CoA | cytosol | 1.1.1.35 | CP033092_2_1501 or CP033092_2_4436 | -
(S)-3-Hydroxytetradecanoyl-CoA hydro-lyase | (S)-3-Hydroxytetradecanoyl-CoA ⇌ H2O + (2E)-Tetradecenoyl-CoA | cytosol | 4.2.1.17 | CP033092_2_1501 or CP033092_2_4436 | -
rxn07681 | Acetyl-CoA + OPC6-CoA ⇌ CoA + 3-Oxo-OPC8-CoA | cytosol | 2.3.1.16, 2.3.1.9 | CP033092_2_1500 or CP033092_2_1614 or CP033092_2_4437 or CP033092_2_934 | -
rxn07680 | NAD + 3-Hydroxy-OPC8-CoA ⇌ H+ + NADH + 3-Oxo-OPC8-CoA | cytosol | 1.1.1.35 | CP033092_2_1501 or CP033092_2_4436 | -
rxn07685 | Acetyl-CoA + OPC4-CoA ⇌ CoA + 3-Oxo-OPC6-CoA | cytosol | 2.3.1.16, 2.3.1.9 | CP033092_2_1500 or CP033092_2_1614 or CP033092_2_4437 or CP033092_2_934 | -
rxn07684 | NAD + 3-Hydroxy-OPC6-CoA ⇌ H+ + NADH + 3-Oxo-OPC6-CoA | cytosol | 1.1.1.35 | CP033092_2_1501 or CP033092_2_4436 | -
rxn07689 | Acetyl-CoA + (+)-7-Isojasmonic acid CoA ⇌ CoA + 3-Oxo-OPC4-CoA | cytosol | 2.3.1.16, 2.3.1.9 | CP033092_2_1500 or CP033092_2_1614 or CP033092_2_4437 or CP033092_2_934 | -
rxn07688 | NAD + 3-Hydroxy-OPC4-CoA ⇌ H+ + NADH + 3-Oxo-OPC4-CoA | cytosol | 1.1.1.35 | CP033092_2_1501 or CP033092_2_4436 | -
rxn07727 | Acetyl-CoA + (4Z,7Z,10Z,13Z,16Z,19Z)-Docosahexaenoyl-CoA ⇌ CoA + (6Z,9Z,12Z,15Z,18Z,21Z)-3-Oxotetracosahexa-6,9,12,15,18,21-enoyl-CoA | cytosol | 2.3.1.16, 2.3.1.9 | CP033092_2_1500 or CP033092_2_1614 or CP033092_2_4437 or CP033092_2_934 | -
rxn07743 | Acetyl-CoA + (4Z,7Z,10Z,13Z,16Z)-Docosapentaenoyl-CoA ⇌ CoA + (6Z,9Z,12Z,15Z,18Z)-3-Oxotetracosapenta-6,9,12,15,18-enoyl-CoA | cytosol | 2.3.1.16, 2.3.1.9 | CP033092_2_1500 or CP033092_2_1614 or CP033092_2_4437 or CP033092_2_934 | -
7-methyl-3-oxo-6-octenoyl-CoA:acetyl-CoA C-acyltransferase | CoA + 7-Methyl-3-oxo-6-octenoyl-CoA ⇌ Acetyl-CoA + 5-Methylhex-4-enoyl-CoA | cytosol | 2.3.1.16, 2.3.1.9 | CP033092_2_1500 or CP033092_2_1614 or CP033092_2_4437 or CP033092_2_934 | -
3-methylcrotonyl-CoA:acetyl-CoA C-acyltransferase | CoA + 5-Methyl-3-oxo-4-hexenoyl-CoA ⇌ H+ + Acetyl-CoA + Dimethylacryloyl-CoA | cytosol | 2.3.1.16, 2.3.1.9 | CP033092_2_1500 or CP033092_2_1614 or CP033092_2_4437 or CP033092_2_934 | -
3-Hydroxyisopentyl-CoA hydro-lyase | 3-Hydroxyisovaleryl-CoA ⇌ H2O + H+ + Dimethylacryloyl-CoA | cytosol | 4.2.1.17 | CP033092_2_1501 or CP033092_2_4436 | -
(S)-3-Hydroxybutanoyl-CoA:NAD+ oxidoreductase | NAD + (S)-3-Hydroxybutyryl-CoA ⇌ H+ + NADH + Acetoacetyl-CoA | cytosol | 1.1.1.35 | CP033092_2_1501 or CP033092_2_4436 | -
3-Hydroxypropionyl-CoA hydro-lyase | 3-Hydroxypropanoyl-CoA ⇌ H2O + Acrylyl-CoA | cytosol | 4.2.1.17 | CP033092_2_1501 or CP033092_2_4436 | -
(S)-3-Hydroxydodecanoyl-CoA hydro-lyase | (S)-3-Hydroxydodecanoyl-CoA ⇌ H2O + (2E)-Dodecenoyl-CoA | cytosol | 4.2.1.17 | CP033092_2_1501 or CP033092_2_4436 | -
(2S,3S)-3-Hydroxy-2-methylbutanoyl-CoA hydro-liase | 2-methyl-3-hydroxy-butyryl-CoA ⇌ H2O + Tiglyl-CoA | cytosol | 4.2.1.17 | CP033092_2_1501 or CP033092_2_4436 | -
Enoyl-CoA-hydratase-1 | H2O + H+ + Tiglyl-CoA ⇌ 3-Hydroxy-2-methyl-butyryl-CoA | cytosol | 4.2.1.17 | CP033092_2_1501 or CP033092_2_4436 | -
(S)-3-Hydroxyisobutyryl-CoA hydro-lyase | H2O + Methacrylyl-CoA ⇌ (S)-3-Hydroxyisobutyryl-CoA | cytosol | 4.2.1.17 | CP033092_2_1501 or CP033092_2_4436 | -
(S)-3-Hydroxyhexadecanoyl-CoA hydro-lyase | (S)-3-Hydroxyhexadecanoyl-CoA ⇌ H2O + (2E)-Hexadecenoyl-CoA | cytosol | 4.2.1.17 | CP033092_2_1501 or CP033092_2_4436 | -
(S)-Hydroxydecanoyl-CoA hydro-lyase | (S)-Hydroxydecanoyl-CoA ⇌ H2O + (2E)-Decenoyl-CoA | cytosol | 4.2.1.17 | CP033092_2_1501 or CP033092_2_4436 | -
(S)-Hydroxyoctanoyl-CoA hydro-lyase | (S)-Hydroxyoctanoyl-CoA ⇌ H2O + (2E)-Octenoyl-CoA | cytosol | 4.2.1.17 | CP033092_2_1501 or CP033092_2_4436 | -
(S)-Hydroxyhexanoyl-CoA hydro-lyase | (S)-Hydroxyhexanoyl-CoA ⇌ H2O + (2E)-Hexenoyl-CoA | cytosol | 4.2.1.17 | CP033092_2_1501 or CP033092_2_4436 | -
3alpha,7alpha,24-trihydroxy-5beta-cholestanoyl-CoA:NAD+ oxidoreductase | NAD + 3alpha,7alpha,24-Trihydroxy-5beta-cholestanoyl-CoA ⇌ H+ + NADH + 3alpha,7alpha-Dihydroxy-5beta-24-oxocholestanoyl-CoA | cytosol | 1.1.1.35 | CP033092_2_1501 or CP033092_2_4436 | -
acetyl-CoA C-acyltransferase, putative / 3-ketoacyl-CoA thiolase, putative | CoA + 3alpha,7alpha-Dihydroxy-5beta-24-oxocholestanoyl-CoA → Propionyl-CoA + Chenodeoxyglycocholoyl-CoA | cytosol | 2.3.1.16, 2.3.1.9 | CP033092_2_1500 or CP033092_2_1614 or CP033092_2_4437 or CP033092_2_934 | -
3alpha,7alpha,12alpha,24-tetrahydroxy-5beta-cholestanoyl-CoA:NAD+ oxidoreductase | NAD + 3alpha,7alpha,12alpha,24-Tetrahydroxy-5beta-cholestanoyl-CoA ⇌ H+ + NADH + 3alpha,7alpha,12alpha-Trihydroxy-5beta-24-oxocholestanoyl-CoA | cytosol | 1.1.1.35 | CP033092_2_1501 or CP033092_2_4436 | -
3alpha,7alpha,12alpha,24-tetrahydroxy-5beta-cholestanoyl-CoA:NAD+ oxidoreductase | NAD + (24R,25R)-3alpha,7alpha,12alpha,24-Tetrahydroxy-5beta-cholestan-26- oyl-CoA ⇌ H+ + NADH + 3alpha,7alpha,12alpha-Trihydroxy-5beta-24-oxocholestanoyl-CoA | cytosol | 1.1.1.35 | CP033092_2_1501 or CP033092_2_4436 | -
(3S)-3-Hydroxyacyl-CoA:NAD+ oxidoreductase | NAD + (Hydroxymethylphenyl)succinyl-CoA ⇌ H+ + NADH + Benzoylsuccinyl-CoA | cytosol | 1.1.1.35 | CP033092_2_1501 or CP033092_2_4436 | -
cis-2-Methyl-5-isopropylhexa-2,5-dienoyl-CoA hydro-lyase | H2O + cis-2-Methyl-5-isopropylhexa-2,5-dienoyl-CoA ⇌ 3-Hydroxy-2,6-dimethyl-5-methylene-heptanoyl-CoA | cytosol | 4.2.1.17 | CP033092_2_1501 or CP033092_2_4436 | -
trans-2-Methyl-5-isopropylhexa-2,5-dienoyl-CoA hydro-lyase | H2O + trans-2-Methyl-5-isopropylhexa-2,5-dienoyl-CoA ⇌ 3-Hydroxy-2,6-dimethyl-5-methylene-heptanoyl-CoA | cytosol | 4.2.1.17 | CP033092_2_1501 or CP033092_2_4436 | -
(S)-3-hydroxyacyl-CoA:NAD+ oxidoreductase | H+ + NADH + 3-Oxoadipyl-CoA → NAD + (3S)-3-Hydroxyadipyl-CoA | cytosol | 1.1.1.35 | CP033092_2_1501 or CP033092_2_4436 | -
(3S)-3-hydroxyacyl-CoA hydro-lyase | H2O + 5-Carboxy-2-pentenoyl-CoA ⇌ H+ + (3S)-3-Hydroxyadipyl-CoA | cytosol | 4.2.1.17 | CP033092_2_1501 or CP033092_2_4436 | -
(3S)-3-Hydroxyacyl-CoA hydro-lyase | (S)-3-Hydroxyacyl-CoA ⇌ H2O + trans-2-Enoyl-CoA | cytosol | 4.2.1.17 | CP033092_2_1501 or CP033092_2_4436 | -
(3R)-3-Hydroxyacyl-CoA hydro-lyase | (R)-3-Hydroxyacyl-CoA ⇌ H2O + cis-2,3-Dehydroacyl-CoA | cytosol | 4.2.1.17 | CP033092_2_1501 or CP033092_2_4436 | -
rxn07679 | 3-Hydroxy-OPC8-CoA ⇌ H2O + trans-2-Enoyl-OPC8-CoA | cytosol | 4.2.1.17 | CP033092_2_1501 or CP033092_2_4436 | -
rxn07683 | 3-Hydroxy-OPC6-CoA ⇌ H2O + trans-2-Enoyl-OPC6-CoA | cytosol | 4.2.1.17 | CP033092_2_1501 or CP033092_2_4436 | -
rxn07687 | 3-Hydroxy-OPC4-CoA ⇌ H2O + trans-2-Enoyl-OPC4-CoA | cytosol | 4.2.1.17 | CP033092_2_1501 or CP033092_2_4436 | -
3-hydroxy-5-methylhex-4-enoyl-CoA hydro-lyase | H2O + (2E)-5-Methylhexa-2,4-dienoyl-CoA ⇌ 3-Hydroxy-5-methylhex-4-enoyl-CoA | cytosol | 4.2.1.17 | CP033092_2_1501 or CP033092_2_4436 | -
3-hydroxy-5-methylhex-4-enoyl-CoA:NAD+ oxidoreductase | NAD + 3-Hydroxy-5-methylhex-4-enoyl-CoA ⇌ H+ + NADH + 5-Methyl-3-oxo-4-hexenoyl-CoA | cytosol | 1.1.1.35 | CP033092_2_1501 or CP033092_2_4436 | -
3-hydroxyacyl-CoA dehydratase (3-hydroxyoctadecanoyl-CoA) | (S)-3-Hydroxyoctadecanoyl-CoA ⇌ H2O + (2E)-Octadecenoyl-CoA | cytosol | 4.2.1.17 | CP033092_2_1501 or CP033092_2_4436 | -
3-hydroxyacyl-CoA dehydrogenase (3-oxooctadecanoyl-CoA) | NAD + (S)-3-Hydroxyoctadecanoyl-CoA → H+ + NADH + 3-Oxostearoyl-CoA | cytosol | 1.1.1.35 | CP033092_2_1501 or CP033092_2_4436 | -
3-ketoacyl-CoA thiolase | CoA + 3-Oxostearoyl-CoA → H+ + Acetyl-CoA + Palmitoyl-CoA | cytosol | 2.3.1.16, 2.3.1.9 | CP033092_2_1500 or CP033092_2_1614 or CP033092_2_4437 or CP033092_2_934 | -
Enoyl-CoA hydratase | H2O + H+ + Methacrylyl-CoA ⇌ 3-Hydroxyisobutyryl-CoA | cytosol | 4.2.1.17 | CP033092_2_1501 or CP033092_2_4436 | -
3-Hydroxy-2-methylpropanoate:NAD+ oxidoreductase | NAD + (2R)-3-hydroxy-2-methylpropanoate ⇌ H+ + NADH + (2S)-2-methyl-3-oxopropanoate | cytosol | 1.1.1.35 | CP033092_2_1501 or CP033092_2_4436 | -

Genes: CP033092_2_1500, CP033092_2_1614, CP033092_2_4437, CP033092_2_934, CP033092_2_1501, CP033092_2_4436